One subsystem of KBase model GCF_000219605.1, a genome-scale metabolic model of Stutzerimonas stutzeri: 4 reactions and 7 genes.
The model file names no subsystems; reactions are grouped by the subsystem or pathway that their identifiers have in BiGG, VMH, KEGG or MetaCyc, so a group may be only a fragment of its pathway.

reaction | equation | compartment | EC | gene rule | PMID
Na+/Proline-L symporter | L-Proline [extracellular space] + Na+ [extracellular space] <=> L-Proline [cytosol] + Na+ [cytosol] | several | - | PSTAB_RS05745 and PSTAB_RS05760 | -
L-lactate reversible transport via proton symport | H+ [extracellular space] + L-Lactate [extracellular space] <=> H+ [cytosol] + L-Lactate [cytosol] | several | - | PSTAB_RS16790 and PSTAB_RS02330 | -
phosphate transport in/out via three Na+ symporter | Phosphate [extracellular space] + 3 Na+ [extracellular space] <=> Phosphate [cytosol] + 3 Na+ [cytosol] | several | 2.A.58.-.- | PSTAB_RS07505 and PSTAB_RS19685 and PSTAB_RS19840 | -
calcium transport in/out via proton antiporter | Ca2+ [extracellular space] + H+ [cytosol] => Ca2+ [cytosol] + H+ [extracellular space] | several | 2.A.19.-.- | - | -

Genes: PSTAB_RS05745, PSTAB_RS05760, PSTAB_RS16790, PSTAB_RS02330, PSTAB_RS07505, PSTAB_RS19685, PSTAB_RS19840

Subsystem: Transport, extracellular